One subsystem of Model Exported from COBRA Toolbox (ashi198/GSMM_internship), a genome-scale metabolic model of an organism or community that the file does not name: 4 reactions and 10 genes.

- 2-Oxoglutarate + L-Phenylalanine ⇌ L-Glutamate + Phenylpyruvate in the unknownCompartment1. L-Phenylalanine:2-oxoglutarate aminotransferase, encoded by WP_017110067.1 or WP_102299537.1 or WP_017108210.1 or WP_065105784.1 or WP_102295757.1. Included by getKEGGModelForOrganism (using HMMs)
- NAD+ + Phenyllactate ⇌ NADH + H+ + Phenylpyruvate in the unknownCompartment1. Phenyllactate:NAD+ oxidoreductase, encoded by WP_017081793.1 or WP_009845879.1. Included by getKEGGModelForOrganism (using HMMs)
- NADP+ + Phenyllactate ⇌ NADPH + H+ + Phenylpyruvate in the unknownCompartment1. phenyllactate:NADP+ oxidoreductase, encoded by WP_009845879.1. Included by getKEGGModelForOrganism (using HMMs)
- NADP+ + Tropine ⇌ NADPH + H+ + Tropinone in the unknownCompartment1. pseudotropine:NADP+ 3-oxidoreductase, encoded by WP_029223568.1 or WP_102300145.1 or WP_102300288.1. Included by getKEGGModelForOrganism (using HMMs)

Genes: WP_017110067.1, WP_102299537.1, WP_017108210.1, WP_065105784.1, WP_102295757.1, WP_017081793.1, WP_009845879.1, WP_029223568.1, WP_102300145.1, WP_102300288.1

Subsystem: Tropane, piperidine and pyridine alkaloid biosynthesis